De Novo Triacylglycerol Biosynthesis TG(22:0/20:4(8Z,11Z,14Z,17Z)/22:1(13Z)) (PW171487)

Organism: Rattus norvegicus
Category: Metabolic
Propagated by homology from PW020867

Summary:
A triglyceride (TG, triacylglycerol, TAG, or triacylglyceride) is an ester derived from glycerol and three fatty acids. Triglycerides are the main constituents of body fat in humans and other animals, as well as vegetable fat. They are also present in the blood to enable the bidirectional transference of adipose fat and blood glucose from the liver, and are a major component of human skin oils. (Wikipedia) De novo biosynthesis of triglycerides is also known as the phosphatidic acid pathway, and it is mainly associated with the liver and adipose tissue. All membrane-localized enzymes are coloured dark green in the image. First, dihydroxyacetone phosphate (or glycerone phosphate) from glycolysis is used by the cytosolic enzyme glycerol-3-phosphate dehydrogenase [NAD(+)] to synthesize sn-glycerol 3-phosphate. Second, the mitochondrial outer membrane enzyme glycerol-3-phosphate acyltransferase esterifies an acyl-group to the sn-1 position of sn-glycerol 3-phosphate to form 1-acyl-sn-glycerol 3-phosphate (lysophosphatidic acid or LPA). The next three steps are localized to the endoplasmic reticulum membrane. The enzyme 1-acyl-sn-glycerol-3-phosphate acyltransferase converts LPA into phosphatidic acid (1,2-diacyl-sn-glycerol 3-phosphate) by esterifying an acyl-group to the sn-2 position of the glycerol backbone. Next, magnesium-dependent phosphatidate phosphatase catalyzes the conversion of phosphatidic acid into diacylglycerol. Last, the enzyme diacylglycerol O-acyltransferase synthesizes triacylglycerol from diacylglycerol and a fatty acyl-CoA.

Reactions among these elements:
1. Dihydroxyacetone phosphate + NADH => Glycerol 3-phosphate + NAD; enzyme: Glycerol-3-phosphate dehydrogenase [NAD(+)], cytoplasmic
2. Docosanoyl-CoA + Glycerol 3-phosphate => Coenzyme A + LysoPA(22:0/0:0); enzyme: Glycerol-3-phosphate acyltransferase (Gpat2)
3. LysoPA(22:0/0:0) + Eicosatetraenoyl-CoA => Coenzyme A + PA(22:0/20:4(8Z,11Z,14Z,17Z)); enzyme: 1-Acyl-sn-glycerol-3-phosphate acyltransferase
4. PA(22:0/20:4(8Z,11Z,14Z,17Z)) + Water => DG(22:0/20:4(8Z,11Z,14Z,17Z)/0:0) + Phosphate; enzyme: Phosphatidate phosphatase
5. DG(22:0/20:4(8Z,11Z,14Z,17Z)/0:0) + Erucoyl-CoA => TG(22:0/20:4(8Z,11Z,14Z,17Z)/22:1(13Z)) + Coenzyme A; enzyme: Diacylglycerol O-acyltransferase

Proteins:
Glycerol-3-phosphate dehydrogenase [NAD(+)], cytoplasmic (Gpd1, Q5I0F4)

Metabolites:
Coenzyme A; DG(22:0/20:4(8Z,11Z,14Z,17Z)/0:0); Dihydroxyacetone phosphate; Docosanoyl-CoA; Eicosatetraenoyl-CoA; Erucoyl-CoA; Glycerol 3-phosphate; Hydrogen Ion; LysoPA(22:0/0:0); NAD; NADH; PA(22:0/20:4(8Z,11Z,14Z,17Z)); Phosphate; TG(22:0/20:4(8Z,11Z,14Z,17Z)/22:1(13Z)); Water